997890.6 (emmamglass/PATHGENN): Ubiquinone and other terpenoid-quinone biosynthesis
Organism: Bacteroides uniformis CL03T12C37
17 reactions and 23 genes.
The model file names no subsystems; reactions are grouped by the subsystem or pathway that their identifiers have in BiGG, VMH, KEGG or MetaCyc, so a group may be only a fragment of its pathway.
Identifiers like xdo:XDD1_0581 are KEGG genes, often of other species, which seem to stand in for this genome's matching genes.

reaction | equation | compartment | EC | gene rule | PMID
rxn00965_c: 4-Hydroxybenzoyl-CoA hydrolase | 4-Hydroxybenzoyl-CoA + H2O → 4-Hydroxybenzoate + CoA + H+ | cytosol | 3.1.2.23 | xdo:XDD1_0581 or maq:Maqu_1703 | -
rxn20471_c: (1R,6R)-6-hydroxy-2-succinylcyclohexa-2,4-diene-1-carboxylate hydrolyase (2-succinylbenzoate-forming) | SHCHC → Succinylbenzoate + H2O | cytosol | 4.2.1.113 | aap:NT05HA_0092 | -
rxn32357_c: R05614 | 2-Octaprenyl-3-methyl-5-hydroxy-6-methoxy-1,4-benzoquinone + S-Adenosyl-L-methionine ⇌ Ubiquinone-8 + S-Adenosyl-homocysteine + 3 H+ | cytosol | 2.1.1.64 | put:PT7_1494 or lbi:LEPBI_I0584 or xtw:AB672_04140 or bsa:Bacsa_2126 | -
rxn03395_c: S-Adenosyl-L-Methionine:3-(All-Trans-Octaprenyl)Benzene-1,2-Diol 2-O-Methyltransferase | 2-Octaprenyl-6-hydroxyphenol + S-Adenosyl-L-methionine ⇌ 2-Octaprenyl-6-methoxyphenol + S-Adenosyl-homocysteine + H+ | cytosol | 2.1.1.222 | put:PT7_1494 or lbi:LEPBI_I0584 or xtw:AB672_04140 or bsa:Bacsa_2126 | -
rxn33220_c: S-Adenosyl-L-Methionine:3-Polyprenylcatechol 1-O-Methyltransferase; | 3-Polyprenylcatechol + S-Adenosyl-L-methionine ⇌ 2-Polyprenyl-6-methoxyphenol + S-Adenosyl-homocysteine + H+ | cytosol | 2.1.1.-, 2.1.1.222 | put:PT7_1494 or lbi:LEPBI_I0584 or xtw:AB672_04140 or bsa:Bacsa_2126 | -
rxn15785_c: R08781 | 2-Polyprenyl-3-methyl-5-hydroxy-6-methoxy-1,4-benzoquinone + S-Adenosyl-L-methionine ⇌ Q + S-Adenosyl-homocysteine | cytosol | 2.1.1.114, 2.1.1.64 | put:PT7_1494 or lbi:LEPBI_I0584 or xtw:AB672_04140 or bsa:Bacsa_2126 | -
rxn15783_c: R08774 | 2-Polyprenyl-6-methoxy-1,4-benzoquinone + S-Adenosyl-L-methionine ⇌ 2-Polyprenyl-3-methyl-6-methoxy-1,4-benzoquinone + S-Adenosyl-homocysteine + H+ | cytosol | 2.1.1.201 | bun:Bun01g_16730 or psez:HME7025_02023 | -
rxn06831_c: S-Adenosyl-L-Methione:Demethylmenaquinone Methyltransferase | S-Adenosyl-L-methionine + 2dmmq7 ⇌ mql7 + S-Adenosyl-homocysteine + H+ | cytosol | 2.1.1.163 | bun:Bun01g_16730 or psez:HME7025_02023 | -
rxn16584_c: S-adenosyl-L-methione:demethylmenaquinol methyltransferase | Demethylmenaquinol + S-Adenosyl-L-methionine ⇌ Menaquinol + S-Adenosyl-homocysteine + H+ | cytosol | 2.1.1.163 | bun:Bun01g_16730 or psez:HME7025_02023 | -
rxn11156_c: Nadh:Menaquinone Oxidoreductase | NADH + H+ + mql7 ⇌ NAD + Menaquinol | cytosol | 1.6.5.2 | dat:HRM2_16600 or mmyr:MXMO3_00343 or bbp:BBPR_1114 | -
rxn25494_c: 1,4-dihydroxy-2-naphthoyl-CoA hydrolase | 1,4-Dihydroxy-2-naphthoyl-CoA + H2O → CoA + H+ + 1-4-Dihydroxy-2-naphthoate | cytosol | 3.1.2.28 | pet:PEIBARAKI_6760 | -
rxn04673_c: rxn04673 | 1-4-Dihydroxy-2-naphthoate + Phytyl diphosphate → Demethylphylloquinone + CO2 + PPi + 2 H+ | cytosol | 2.5.1.- | bis:DXK01_009935 or bun:Bun01g_37290 | -
rxn04674_c: rxn04674 | S-Adenosyl-L-methionine + Demethylphylloquinone → Vitamin K1 + S-Adenosyl-homocysteine + H+ | cytosol | 2.1.1.163 | bun:Bun01g_16730 or psez:HME7025_02023 | -
rxn03397_c | 2-Octaprenyl-6-methoxy-1,4-benzoquinone + S-Adenosyl-L-methionine → 2-Octaprenyl-3-methyl-6-methoxy-1,4-benzoquinone + S-Adenosyl-homocysteine + H+ | cytosol | 2.1.1.201 | bun:Bun01g_16730 or psez:HME7025_02023 | -
rxn17648_c: Sephchc Synthase | Isochorismate + 2-Oxoglutarate + H+ → 2-Succinyl-5-enolpyruvyl-6-hydroxy-3-cyclohexene-1-carboxylate + CO2 | cytosol | 2.2.1.9 | tpi:TREPR_2540 or blb:BBMN68_1007 | -
rxn37937_c: Tyrosine Transaminase | L-Tyrosine + 2-Oxoglutarate ⇌ L-Glutamate + p-hydroxyphenylpyruvate | cytosol | 2.6.1.1, 2.6.1.5, 2.6.1.57 | bhl:Bache_2087 or tta:Theth_1270 or bun:Bun01g_33850 or bun:Bun01g_02040 or bun:Bun01g_09770 | -
rxn00966_c: chorismate pyruvate-lyase (4-hydroxybenzoate-forming) | Chorismate → Pyruvate + 4-Hydroxybenzoate | cytosol | 4.1.3.40 | tmb:Thimo_0664 | -

Genes: bis:DXK01_009935, bun:Bun01g_37290, xdo:XDD1_0581, maq:Maqu_1703, aap:NT05HA_0092, put:PT7_1494, lbi:LEPBI_I0584, xtw:AB672_04140, bsa:Bacsa_2126, pet:PEIBARAKI_6760, bun:Bun01g_16730, psez:HME7025_02023, tpi:TREPR_2540, blb:BBMN68_1007, dat:HRM2_16600, mmyr:MXMO3_00343, bbp:BBPR_1114, bhl:Bache_2087, tta:Theth_1270, bun:Bun01g_33850, bun:Bun01g_02040, bun:Bun01g_09770, tmb:Thimo_0664